Path2Models BMID000000141569: Thiamine metabolism
Organism: Fervidobacterium pennivorans (strain DSM 9078 / Ven5)
9 reactions and 7 genes.
The model assigns no subsystems; reactions are grouped by the KEGG pathway of their KEGG reaction, so a group may be only a fragment of its pathway. Arrows are two-way because the pipeline did not curate directions.

- Thiamin triphosphate + ADP ⇌ ATP + Thiamine diphosphate in the intracellular. ATP:thiamine-diphosphate phosphotransferase (EC 2.7.4.15, 2.7.6.2), encoded by Ferpe_0695 or Ferpe_1303.
- H(+) + AMP + Thiamine diphosphate ⇌ ATP + Thiamine in the intracellular. ATP:thiamine diphosphotransferase (EC 2.7.6.2), encoded by Ferpe_0695 or Ferpe_1303.
- Thiamin triphosphate + H2O ⇌ H(+) + Thiamine diphosphate + phosphate in the intracellular. Thiamin-triphosphate phosphohydrolase (EC 3.6.1.28), encoded by Ferpe_0695 or Ferpe_1303.
- L-cysteine zwitterion + [Enzyme]-cysteine ⇌ L-alanine zwitterion + [Enzyme]-S-sulfanylcysteine in the intracellular. L-cysteine:[ThiI] sulfurtransferase (EC 2.8.1.7), encoded by Ferpe_1680.
- [Enzyme]-S-sulfanylcysteine + C15813 ⇌ C15814 in the intracellular. R07461, encoded by Ferpe_0487.
- 2-Methyl-4-amino-5-hydroxymethylpyrimidine diphosphate + ADP ⇌ ATP + 4-amino-2-methyl-5-phosphonatomethylpyrimidine(2-) in the intracellular. ATP:4-amino-2-methyl-5-phosphomethylpyrimidine phosphotransferase (EC 2.7.4.7), encoded by Ferpe_0643.
- H(+) + ADP + 4-amino-2-methyl-5-phosphonatomethylpyrimidine(2-) ⇌ ATP + 4-amino-5-hydroxymethyl-2-methylpyrimidine in the intracellular. ATP:4-amino-5-hydroxymethyl-2-methylpyrimidine 5-phosphotransferase (EC 2.7.1.49), encoded by Ferpe_0643.
- 4-amino-5-hydroxymethyl-2-methylpyrimidine ⇌ 5-amino-1-(5-phosphonato-D-ribosyl)imidazol-3-ium in the intracellular. R03472, encoded by Ferpe_0641.
- H(+) + pyruvate + D-glyceraldehyde 3-phosphate ⇌ CO(2) + 1-deoxy-D-xylulose 5-phosphate(2-) in the intracellular. 1-Deoxy-D-xylulose-5-phosphate pyruvate-lyase (carboxylating) (EC 2.2.1.7), encoded by Ferpe_0053.